Pyrimidine synthesis in Escherichia coli 2853500
Subsystem of AGORA2 Escherichia coli 2853500, a genome-scale metabolic model of Escherichia coli 2853500, version 2.01. It holds 23 reactions and 21 genes.

- 2 ATP + L-glutamine + H2O + Bicarbonate => 2 ADP + Carbamoyl phosphate + L-glutamate + 2 H+ + phosphate in the cytosol. Carbamoyl-Phosphate Synthase (Glutamine-Hydrolysing) (EC 6.3.5.5), encoded by 1116020.3.233_4.peg or 1116020.3.234_1.peg. Rhea 18636; KEGG R00575; MetaNetX MNXR96485.
- L-aspartate + Carbamoyl phosphate => N-Carbamoyl-L-aspartate + H+ + phosphate in the cytosol. aspartate carbamoyltransferase (EC 2.1.3.2), encoded by 1116020.3.4922_5.peg. Rhea 20016; KEGG R01397; MetaNetX MNXR96080.
- (S)-dihydroorotate + H2O <=> N-Carbamoyl-L-aspartate + H+ in the cytosol. Dihydroorotase (EC 3.5.2.3), encoded by 1116020.3.1424_6.peg. Rhea 24299; KEGG R01993; MetaNetX MNXR97428.
- ATP + L-glutamine + H2O + UTP => ADP + CTP + L-glutamate + 2 H+ + phosphate in the cytosol. CTP Synthase (Glutamine) (EC 6.3.4.2), encoded by 1116020.3.3403_19.peg. Rhea 26429; KEGG R00573; MetaNetX MNXR96945.
- (S)-dihydroorotate + Ubiquinone-8 => Orotate + Ubiquinol-8 in the cytosol. dihydoorotic acid dehydrogenase (quinone8) (EC 1.3.5.2), encoded by 1116020.3.1314_12.peg. MetaNetX MNXR68704.
- Orotate + 5-Phospho-alpha-D-ribose 1-diphosphate => Orotidine 5-phosphate + Diphosphate in the cytosol. Orotidine-5-phosphate pyrophosphate phosphoribosyltransferase (EC 2.4.2.10), encoded by 1116020.3.4296_13.peg. MetaNetX MNXR69599.
- H+ + Orotidine 5-phosphate => CO2 + UMP in the cytosol. Orotidine-5-Phosphate Decarboxylase (EC 4.1.1.23), encoded by 1116020.3.1899_14.peg. Rhea 11599; KEGG R00965; MetaNetX MNXR102190.
- (S)-dihydroorotate + Menaquinone 8 => Menaquinol 8 + Orotate in the cytosol. dihydroorotic acid (menaquinone-8) (EC 1.3.5.2), encoded by 1116020.3.1314_12.peg. MetaNetX MNXR26702.
- ATP + Uridine => ADP + H+ + UMP in the cytosol. Uridine Kinase (ATP:Uridine) (EC 2.7.1.213, 2.7.1.48), encoded by EC2853500_RS12165 or WP_001295424.1 or (EC2853500_RS07635 or WP_001390586.1). KEGG R00964; MetaNetX MNXR105162.
- Cytidine + dCTP => CMP + dCDP + H+ in the cytosol. cytidine kinase (dCTP:Cytidine) (EC 2.7.1.48), encoded by EC2853500_RS12165 or (WP_001390586.1 or EC2853500_RS07635). MetaNetX MNXR73903.
- Cytidine + dUTP => CMP + dUDP + H+ in the cytosol. cytidine kinase (dUTP:Cytidine) (EC 2.7.1.48), encoded by EC2853500_RS12165 or (EC2853500_RS07635 or WP_001390586.1). MetaNetX MNXR73904.
- Cytidine + dATP => CMP + dADP + H+ in the cytosol. cytidine kinase (dATP:Cytidine) (EC 2.7.1.48), encoded by EC2853500_RS12165 or (EC2853500_RS07635 or WP_001390586.1). MetaNetX MNXR59265.
- Cytidine + dGTP => CMP + dGDP + H+ in the cytosol. cytidine kinase (dGTP:Cytidine) (EC 2.7.1.48), encoded by EC2853500_RS12165 or (EC2853500_RS07635 or WP_001390586.1). MetaNetX MNXR73843.
- Cytidine + dTTP => CMP + dTDP + H+ in the cytosol. cytidine kinase (dTTP:Cytidine) (EC 2.7.1.48), encoded by EC2853500_RS12165 or (EC2853500_RS07635 or WP_001390586.1). MetaNetX MNXR73844.
- GTP + Uridine => GDP + H+ + UMP in the cytosol. uridine kinase (GTP:Uridine) (EC 2.7.1.48), encoded by EC2853500_RS12165 or WP_001295424.1 or (EC2853500_RS07635 or WP_001390586.1). KEGG R00968; MetaNetX MNXR105163.
- ITP(3-) + Uridine => H+ + IDP(3-) + UMP in the cytosol. uridine kinase (ITP:Uridine) (EC 2.7.1.48), encoded by EC2853500_RS12165 or WP_001295424.1 or (EC2853500_RS07635 or WP_001390586.1). KEGG R00970; MetaNetX MNXR105164.
- Uridine + UTP => H+ + UDP + UMP in the cytosol. uridine kinase (UTP:Uridine) (EC 2.7.1.48), encoded by EC2853500_RS12165 or (EC2853500_RS07635 or WP_001390586.1). MetaNetX MNXR73712.
- dCTP + Uridine => dCDP + H+ + UMP in the cytosol. uridine kinase (dCTP:Uridine) (EC 2.7.1.48), encoded by EC2853500_RS12165 or (WP_001390586.1 or EC2853500_RS07635). MetaNetX MNXR73895.
- dUTP + Uridine => dUDP + H+ + UMP in the cytosol. uridine kinase (dUTP:Uridine) (EC 2.7.1.48), encoded by EC2853500_RS12165 or (WP_001390586.1 or EC2853500_RS07635). MetaNetX MNXR73896.
- dATP + Uridine => dADP + H+ + UMP in the cytosol. uridine kinase (dATP:Uridine) (EC 2.7.1.48), encoded by EC2853500_RS12165 or (WP_001390586.1 or EC2853500_RS07635). MetaNetX MNXR59266.
- dGTP + Uridine => dGDP + H+ + UMP in the cytosol. uridine kinase (dGTP:Uridine) (EC 2.7.1.48), encoded by EC2853500_RS12165 or (EC2853500_RS07635 or WP_001390586.1). MetaNetX MNXR73814.
- dTTP + Uridine => dTDP + H+ + UMP in the cytosol. uridine kinase (dTTP:Uridine) (EC 2.7.1.48), encoded by EC2853500_RS12165 or (EC2853500_RS07635 or WP_001390586.1). MetaNetX MNXR73845.
- alpha-D-Ribose 5-phosphate + uracil <=> H2O + Pseudouridine 5-phosphate in the cytosol. yUMP synthetase (EC 4.2.1.70), encoded by (EC2853500_RS05805 and EC2853500_RS10255) or ((WP_000846343.1 or EC2853500_RS16785) and EC2853500_RS08555 and EC2853500_RS15360 and EC2853500_RS10870 and EC2853500_RS22330 and EC2853500_RS14825). MetaNetX MNXR70083.

Genes: 1116020.3.4922_5.peg, 1116020.3.233_4.peg, 1116020.3.234_1.peg, 1116020.3.3403_19.peg, 1116020.3.1314_12.peg, 1116020.3.1424_6.peg, 1116020.3.1899_14.peg, 1116020.3.4296_13.peg, EC2853500_RS12165, WP_001295424.1, EC2853500_RS07635, WP_001390586.1, EC2853500_RS05805, EC2853500_RS10255, WP_000846343.1, EC2853500_RS16785, EC2853500_RS08555, EC2853500_RS15360, EC2853500_RS10870, EC2853500_RS22330, EC2853500_RS14825